Reduced_model_CF_ZeLa_P2_Bio147 (LewisLabUCSD/iCHO3K): CITRIC ACID CYCLE
Organism: an organism or community that the file does not name
19 reactions and 27 genes.

1. isocitrate dehydrogenase (NADP), EC 1.1.1.42
   nicotinamide adenine dinucleotide phosphate + isocitrate ⇌ proton + nicotinamide adenine dinucleotide phosphate - reduced + oxalatosuccinate(3-)  (cytosol)
   Genes: Idh1 or LOC100761102

2. oxalosuccinate carboxy-lyase, EC 1.1.1.42
   proton + oxalatosuccinate(3-) ⇌ 2-oxoglutarate + co2  (cytosol)
   Genes: Idh1 or LOC100761102

3. fumarase, EC 4.2.1.2
   fumarate + h2o ⇌ (s)-malate(2-)  (cytosol)
   Genes: Fh

4. malate dehydrogenase, EC 1.1.1.299, 1.1.1.37
   nicotinamide adenine dinucleotide + (s)-malate(2-) ⇌ proton + nicotinamide adenine dinucleotide - reduced + oxaloacetate  (cytosol)
   Genes: Mdh1b or Mdh1

5. isocitrate dehydrogenase (NADP)
   nicotinamide adenine dinucleotide phosphate + isocitrate → 2-oxoglutarate + co2 + nicotinamide adenine dinucleotide phosphate - reduced  (cytosol)
   Genes: Idh1 or LOC100761102

6. Isocitrate dehydrogenase (NADP+), EC 1.1.1.42
   isocitrate + nicotinamide adenine dinucleotide phosphate → 2-oxoglutarate + co2 + nicotinamide adenine dinucleotide phosphate - reduced  (peroxisome)
   Genes: Idh1 or LOC100761102

7. Succinate:Ubiquinone Oxidoreductase
   succinate + ubiquinone-10 → ubiquinol-10 + fumarate  (mitochondrion)
   Genes: Sdha and Sdhb and Sdhc and Sdhd

8. fumarase, mitochondrial, EC 4.2.1.2
   h2o + fumarate ⇌ (s)-malate(2-)  (mitochondrion)
   Genes: Fh

9. malate dehydrogenase, mitochondrial, EC 1.1.1.299, 1.1.1.37
   nicotinamide adenine dinucleotide + (s)-malate(2-) ⇌ proton + oxaloacetate + nicotinamide adenine dinucleotide - reduced  (mitochondrion)
   Genes: Mdh2

10. citrate synthase, EC 2.3.3.1, 2.3.3.16, 2.3.3.3
   h2o + acetyl-coa + oxaloacetate → coenzyme a + proton + citrate  (mitochondrion)
   Genes: Cs

11. Aconitase (half-reaction A, Citrate hydro-lyase)
   citrate ⇌ h2o + cis-aconitate  (mitochondrion)
   Genes: Aco2

12. Aconitase (half-reaction B, Isocitrate hydro-lyase)
   isocitrate ⇌ h2o + cis-aconitate  (mitochondrion)
   Genes: Aco2

13. Aconitate hydratase, EC 4.2.1.3
   citrate ⇌ isocitrate  (mitochondrion)
   Genes: Aco2

14. Isocitrate dehydrogenase (NAD+), EC 1.1.1.286, 1.1.1.41
   nicotinamide adenine dinucleotide + isocitrate → 2-oxoglutarate + nicotinamide adenine dinucleotide - reduced + co2  (mitochondrion)
   Genes: (Idh3a and Idh3b and Idh3g) or LOC100772968

15. 2-oxoglutarate dehydrogenase, EC 1.2.1.52, 1.2.4.2, 1.8.1.4
   coenzyme a + 2-oxoglutarate + nicotinamide adenine dinucleotide → nicotinamide adenine dinucleotide - reduced + co2 + succinyl-coa  (mitochondrion)
   Genes: (Dld or LOC113833384) and Dlst and (Ogdh or Ogdhl)

16. Succinate--CoA ligase (GDP-forming), EC 6.2.1.4
   coenzyme a + succinate + gtp c10h12n5o14p3 ⇌ phosphate + succinyl-coa + gdp c10h12n5o11p2  (mitochondrion)
   Genes: Suclg1 and Suclg2

17. Succinate--CoA ligase (ADP-forming), EC 6.2.1.5
   coenzyme a + succinate + atp c10h12n5o13p3 ⇌ adp c10h12n5o10p2 + phosphate + succinyl-coa  (mitochondrion)
   Genes: Suclg1 and Sucla2

18. Isocitrate dehydrogenase (NADP+)
   nicotinamide adenine dinucleotide phosphate + isocitrate ⇌ 2-oxoglutarate + co2 + nicotinamide adenine dinucleotide phosphate - reduced  (mitochondrion)
   Genes: Idh2 or LOC100764431

19. L-Alanine:2-oxoglutarate aminotransferase Glutamate metabolism / Alanine and aspartate metabolism EC:2.6.1.2
   l-alanine + 2-oxoglutarate ⇌ pyruvate + l-glutamate(1-)  (mitochondrion)
   Genes: Gpt2

Genes: Aco2, Idh1, LOC100761102, Dld, LOC113833384, Dlst, Ogdh, Ogdhl, Cs, Fh, Idh3a, Idh3b, Idh3g, LOC100772968, Idh2, LOC100764431, Mdh1b, Mdh1, Mdh2, Gpt2, Sdha, Sdhb, Sdhc, Sdhd, Suclg1, Suclg2, Sucla2